Aromatic Compound degradation in an organism or community that the file does not name
Subsystem of SRR9206496.asm1 (Gibbons-Lab/2021_microbiome_course_data), a genome-scale metabolic model of an organism or community that the file does not name. It holds 7 reactions and 4 genes.
The model file names no subsystems; reactions are grouped by the subsystem or pathway that their identifiers have in BiGG, VMH, KEGG or MetaCyc, so a group may be only a fragment of its pathway.

1. Benzoate CoA ligase (BCOALIG), EC 6.2.1.25
   ATP + Benzoate + CoA + 4 H+ -> AMP + Benzoyl-CoA + Diphosphate  (cytosol)
   Genes: k141_128_201
   Rhea 10132, 10133; KEGG R01422; MetaNetX MNXR96223

2. Benzoylsuccinyl-CoA thiolase (BSCT)
   CoA + 4 H+ + O-Succinylbenzoyl-CoA <-> Benzoyl-CoA + Succinyl-CoA  (cytosol)
   MetaNetX MNXR96324

3. Succinyl:benzoate CoA transferase (SUCBZT1)
   Benzoate + 4 H+ + Succinyl-CoA <-> Benzoyl-CoA + Succinate  (cytosol)
   Genes: k141_101_79
   MetaNetX MNXR104614

4. Succinyl:4-hydroxybenzoate CoA transferase (SUCBZT2)
   4-Hydroxybenzoate + Succinyl-CoA <-> 4 hydroxybenoyl CoA + Succinate  (cytosol)
   Genes: k141_101_79
   MetaNetX MNXR104615

5. 4-hydroxybenzoate--coenzyme A ligase (BCOALIG2), EC 6.2.1.27
   4-Hydroxybenzoate + ATP + CoA -> 4 hydroxybenoyl CoA + AMP + Diphosphate  (cytosol)
   Genes: k141_128_201
   Rhea 23116, 23117; KEGG R01300; MetaNetX MNXR96224

6. Benzylsuccinate synthase (BZSS), EC 4.1.99.11
   Fumarate + Toluene <-> Benzylsuccinate  (cytosol)
   Genes: k141_57_18
   Rhea 10416, 10417; KEGG R05598; MetaNetX MNXR96369

7. 2-[hydroxy(phenyl)methyl]-succinyl-CoA dehydrogenase (HMPSCD)
   (Hydroxymethylphenyl)succinyl-CoA + NAD+ <-> H+ + NADH + O-Succinylbenzoyl-CoA  (cytosol)
   Genes: k141_70_36
   MetaNetX MNXR100668

Genes: k141_128_201, k141_57_18, k141_70_36, k141_101_79